Aromatic Acid Breakdown in an organism or community that the file does not name
Subsystem of iSBO_1134 (pascalaldo/bigg_models_data), a genome-scale metabolic model of an organism or community that the file does not name. It holds 5 reactions and 9 genes.

1. OPET decarboxylase
   5-Carboxy-2-oxohept-3-enedioate -> CO2 + 2-Hydroxyhepta-2-4-dienedioate  (cytosol)
   Genes: SBO_4412

2. 4 hydroxy 3 nitrophenylacetate amidase
   4 Hydroxy 3 Nitro Phenylacetic acid + H2O -> 4-Hydroxyphenylacetate + Ammonium  (cytosol)
   Genes: SBO_4393

3. HPA permease
   H+ [periplasm] + 3 Hydroxyphenylacetic acid [periplasm] -> 3 Hydroxyphenylacetic acid [cytosol] + H+ [cytosol]
   Genes: SBO_4406

4. HPA monooxygenase, EC 1.14.13.3, 1.14.14.9
   O2 + 3 Hydroxyphenylacetic acid + H+ + NADH -> H2O + 3-4-Dihydroxyphenylacetate + NAD+  (cytosol)
   Genes: SBO_4403 and SBO_4404

5. Phenylacetic acid transport via outer membrane porin
   Phenylacetic acid [extracellular space] <-> Phenylacetic acid [periplasm]
   Genes: SBO_0247 or SBO_2220 or SBO_1689 or SBO_2092